One subsystem of AGORA2 Enterococcus faecalis ERV31, a genome-scale metabolic model of Enterococcus faecalis ERV31, version 2.01: 117 reactions and 7 genes.

reaction | equation | compartment | EC | gene rule | PMID
2-methylpropionyl-ACPmalonyl-[acyl-carrier-protein] C-acyltransferase (decarboxylating) | 2-methylpropionyl-ACP,isobutyryl-ACP + H+ + Malonyl-[acyl-carrier protein] -> 4-methyl-3-oxo-pentanoyl-ACP + acyl carrier protein + CO2 | cytosol | 2.3.1.41 | (HMPREF1332_RS15170 or HMPREF1332_RS03860) and HMPREF1332_RS15195 | -
4-methyl-3-oxo-pentanoyl-ACPNADP+ oxidoreductase | 4-methyl-3-oxo-pentanoyl-ACP + H+ + NADPH <-> 4-methyl-3-hydroxy-pentanoyl-ACP + NADP+ | cytosol | 1.1.1.100 | HMPREF1332_RS15175 | -
3-methylbutanoyl-ACPmalonyl-[acyl-carrier-protein] C-acyltransferase (decarboxylating) | 3-methylbutanoyl-ACP,isovaleryl-ACP + H+ + Malonyl-[acyl-carrier protein] -> 5-methyl-3-oxo-hexanoyl-ACP + acyl carrier protein + CO2 | cytosol | 2.3.1.41 | (HMPREF1332_RS15170 or HMPREF1332_RS03860) and HMPREF1332_RS15195 | -
5-methyl-3-oxo-hexanoyl-ACPNADP+ oxidoreductase | 5-methyl-3-oxo-hexanoyl-ACP + H+ + NADPH <-> 5-methyl-3-hydroxy-hexanoyl-ACP + NADP+ | cytosol | 1.1.1.100 | HMPREF1332_RS15175 | -
5-methyl-3-hydroxy-hexanoyl-ACP hydro-lyase | 5-methyl-3-hydroxy-hexanoyl-ACP -> 5-methyl-trans-hex-2-enoyl-ACP + H2O | cytosol | 4.2.1.59 | - | -
5-methyl-trans-hex-2-enoyl-ACPNAD+ oxidoreductase (A-specific) | 5-methyl-trans-hex-2-enoyl-ACP + H+ + NADH -> 5-methyl-hexanoyl-ACP + NAD+ | cytosol | 1.3.1.9 | HMPREF1332_RS03855 | -
5-methyl-hexanoyl-ACPmalonyl-[acyl-carrier-protein] C-acyltransferase (decarboxylating) | 5-methyl-hexanoyl-ACP + H+ + Malonyl-[acyl-carrier protein] -> 7-methyl-3-oxo-octanoyl-ACP + acyl carrier protein + CO2 | cytosol | 2.3.1.41 | (HMPREF1332_RS15170 or HMPREF1332_RS03860) and HMPREF1332_RS15195 | -
7-methyl-3-oxo-octanoyl-ACPNADP+ oxidoreductase | 7-methyl-3-oxo-octanoyl-ACP + H+ + NADPH <-> 7-methyl-3-hydroxy-octanoyl-ACP + NADP+ | cytosol | 1.1.1.100 | HMPREF1332_RS15175 | -
7-methyl-3-hydroxy-octanoyl-ACP hydro-lyase | 7-methyl-3-hydroxy-octanoyl-ACP -> 7-methyl-trans-oct-2-enoyl-ACP + H2O | cytosol | 4.2.1.59 | - | -
7-methyl-trans-oct-2-enoyl-ACPNAD+ oxidoreductase (A-specific) | 7-methyl-trans-oct-2-enoyl-ACP + H+ + NADH -> 7-methyl-octanoyl-ACP + NAD+ | cytosol | 1.3.1.9 | HMPREF1332_RS03855 | -
7-methyl-octanoyl-ACPmalonyl-[acyl-carrier-protein] C-acyltransferase (decarboxylating) | 7-methyl-octanoyl-ACP + H+ + Malonyl-[acyl-carrier protein] -> 9-methyl-3-oxo-decanoyl-ACP + acyl carrier protein + CO2 | cytosol | 2.3.1.41 | HMPREF1332_RS15195 and (HMPREF1332_RS15170 or HMPREF1332_RS03860) | -
9-methyl-3-oxo-decanoyl-ACPNADP+ oxidoreductase | 9-methyl-3-oxo-decanoyl-ACP + H+ + NADPH <-> 9-methyl-3-hydroxy-decanoyl-ACP + NADP+ | cytosol | 1.1.1.100 | HMPREF1332_RS15175 | -
9-methyl-3-hydroxy-decanoyl-ACP hydro-lyase | 9-methyl-3-hydroxy-decanoyl-ACP -> 9-methyl-trans-dec-2-enoyl-ACP + H2O | cytosol | 4.2.1.59 | - | -
9-methyl-trans-dec-2-enoyl-ACPNAD+ oxidoreductase (A-specific) | 9-methyl-trans-dec-2-enoyl-ACP + H+ + NADH -> 9-methyl-decanoyl-ACP + NAD+ | cytosol | 1.3.1.9 | HMPREF1332_RS03855 | -
9-methyl-decanoyl-ACPmalonyl-[acyl-carrier-protein] C-acyltransferase (decarboxylating) | 9-methyl-decanoyl-ACP + H+ + Malonyl-[acyl-carrier protein] -> 11-methyl-3-oxo-dodecanoyl-ACP + acyl carrier protein + CO2 | cytosol | 2.3.1.41 | HMPREF1332_RS15195 and (HMPREF1332_RS03860 or HMPREF1332_RS15170) | -
11-methyl-3-oxo-dodecanoyl-ACPNADP+ oxidoreductase | 11-methyl-3-oxo-dodecanoyl-ACP + H+ + NADPH <-> 11-methyl-3-hydroxy-dodecanoyl-ACP + NADP+ | cytosol | 1.1.1.100 | HMPREF1332_RS15175 | -
11-methyl-3-hydroxy-dodecanoyl-ACP hydro-lyase | 11-methyl-3-hydroxy-dodecanoyl-ACP -> 11-methyl-trans-dodec-2-enoyl-ACP + H2O | cytosol | 4.2.1.59 | - | -
11-methyl-trans-dodec-2-enoyl-ACPNAD+ oxidoreductase (A-specific) | 11-methyl-trans-dodec-2-enoyl-ACP + H+ + NADH -> 11-methyl-dodecanoyl-ACP + NAD+ | cytosol | 1.3.1.9 | HMPREF1332_RS03855 | -
11-methyl-dodecanoyl-ACPmalonyl-[acyl-carrier-protein] C-acyltransferase (decarboxylating) | 11-methyl-dodecanoyl-ACP + H+ + Malonyl-[acyl-carrier protein] -> 13-methyl-3-oxo-tetra-decanoyl-ACP + acyl carrier protein + CO2 | cytosol | 2.3.1.41 | HMPREF1332_RS15195 and (HMPREF1332_RS15170 or HMPREF1332_RS03860) | -
13-methyl-3-oxo-tetra-decanoyl-ACPNADP+ oxidoreductase | 13-methyl-3-oxo-tetra-decanoyl-ACP + H+ + NADPH <-> 13-methyl-3-hydroxy-tetra-decanoyl-ACP + NADP+ | cytosol | 1.1.1.100 | HMPREF1332_RS15175 | -
13-methyl-3-hydroxy-tetra-decanoyl-ACP hydro-lyase | 13-methyl-3-hydroxy-tetra-decanoyl-ACP -> 13-methyl-trans-tetra-dec-2-enoyl-ACP + H2O | cytosol | 4.2.1.59 | - | -
13-methyl-trans-tetra-dec-2-enoyl-ACPNAD+ oxidoreductase (A-specific) | 13-methyl-trans-tetra-dec-2-enoyl-ACP + H+ + NADH -> 13-methyl-tetra-decanoyl-ACP + NAD+ | cytosol | 1.3.1.9 | HMPREF1332_RS03855 | -
13-methyl-tetra-decanoyl-ACPmalonyl-[acyl-carrier-protein] C-acyltransferase (decarboxylating) | 13-methyl-tetra-decanoyl-ACP + H+ + Malonyl-[acyl-carrier protein] -> 15-methyl-3-oxo-hexa-decanoyl-ACP + acyl carrier protein + CO2 | cytosol | 2.3.1.41 | HMPREF1332_RS15195 and (HMPREF1332_RS15170 or HMPREF1332_RS03860) | -
15-methyl-3-oxo-hexa-decanoyl-ACPNADP+ oxidoreductase | 15-methyl-3-oxo-hexa-decanoyl-ACP + H+ + NADPH <-> 15-methyl-3-hydroxy-hexa-decanoyl-ACP + NADP+ | cytosol | 1.1.1.100 | HMPREF1332_RS15175 | -
15-methyl-3-hydroxy-hexa-decanoyl-ACP hydro-lyase | 15-methyl-3-hydroxy-hexa-decanoyl-ACP -> 15-methyl-trans-hexa-dec-2-enoyl-ACP + H2O | cytosol | 4.2.1.59 | - | -
15-methyl-trans-hexa-dec-2-enoyl-ACPNAD+ oxidoreductase (A-specific) | 15-methyl-trans-hexa-dec-2-enoyl-ACP + H+ + NADH -> 15-methyl-hexa-decanoyl-ACP + NAD+ | cytosol | 1.3.1.9 | HMPREF1332_RS03855 | -
4-methyl-3-oxo-hexanoyl-ACPmalonyl-[acyl-carrier-protein] C-acyltransferase (decarboxylating) | 2-methylbutanoyl-ACP,2-methylbutyryl-ACP + H+ + Malonyl-[acyl-carrier protein] -> 4-methyl-3-oxo-hexanoyl-ACP + acyl carrier protein + CO2 | cytosol | 2.3.1.41 | (HMPREF1332_RS03860 or HMPREF1332_RS15170) and HMPREF1332_RS15195 | -
4-methyl-3-oxo-hexanoyl-ACPNADP+ oxidoreductase | 4-methyl-3-oxo-hexanoyl-ACP + H+ + NADPH <-> 4-methyl-3-hydroxy-hexanoyl-ACP + NADP+ | cytosol | 1.1.1.100 | HMPREF1332_RS15175 | -
4-methyl-3-hydroxy-hexanoyl-ACP hydro-lyase | 4-methyl-3-hydroxy-hexanoyl-ACP -> 4-methyl-trans-hex-2-enoyl-ACP + H2O | cytosol | 4.2.1.59 | - | -
4-methyl-trans-hex-2-enoyl-ACPNAD+ oxidoreductase (A-specific) | 4-methyl-trans-hex-2-enoyl-ACP + H+ + NADH -> 4-methyl-hexanoyl-ACP + NAD+ | cytosol | 1.3.1.9 | HMPREF1332_RS03855 | -
4-methyl-hexanoyl-ACPmalonyl-[acyl-carrier-protein] C-acyltransferase (decarboxylating) | 4-methyl-hexanoyl-ACP + H+ + Malonyl-[acyl-carrier protein] -> 6-methyl-3-oxo-octanoyl-ACP + acyl carrier protein + CO2 | cytosol | 2.3.1.41 | HMPREF1332_RS15195 and (HMPREF1332_RS03860 or HMPREF1332_RS15170) | -
6-methyl-3-oxo-octanoyl-ACPNADP+ oxidoreductase | 6-methyl-3-oxo-octanoyl-ACP + H+ + NADPH <-> 6-methyl-3-hydroxy-octanoyl-ACP + NADP+ | cytosol | 1.1.1.100 | HMPREF1332_RS15175 | -
6-methyl-3-hydroxy-octanoyl-ACP hydro-lyase | 6-methyl-3-hydroxy-octanoyl-ACP -> 6-methyl-trans-oct-2-enoyl-ACP + H2O | cytosol | 4.2.1.59 | - | -
6-methyl-trans-oct-2-enoyl-ACPNAD+ oxidoreductase (A-specific) | 6-methyl-trans-oct-2-enoyl-ACP + H+ + NADH -> 6-methyl-octanoyl-ACP + NAD+ | cytosol | 1.3.1.9 | HMPREF1332_RS03855 | -
6-methyl-octanoyl-ACPmalonyl-[acyl-carrier-protein] C-acyltransferase (decarboxylating) | 6-methyl-octanoyl-ACP + H+ + Malonyl-[acyl-carrier protein] -> 8-methyl-3-oxo-decanoyl-ACP + acyl carrier protein + CO2 | cytosol | 2.3.1.41 | (HMPREF1332_RS15170 or HMPREF1332_RS03860) and HMPREF1332_RS15195 | -
8-methyl-3-oxo-decanoyl-ACPNADP+ oxidoreductase | 8-methyl-3-oxo-decanoyl-ACP + H+ + NADPH <-> 8-methyl-3-hydroxy-decanoyl-ACP + NADP+ | cytosol | 1.1.1.100 | HMPREF1332_RS15175 | -
8-methyl-3-hydroxy-decanoyl-ACP hydro-lyase | 8-methyl-3-hydroxy-decanoyl-ACP -> 8-methyl-trans-dec-2-enoyl-ACP + H2O | cytosol | 4.2.1.59 | - | -
8-methyl-trans-dec-2-enoyl-ACPNAD+ oxidoreductase (A-specific) | 8-methyl-trans-dec-2-enoyl-ACP + H+ + NADH -> 8-methyl-decanoyl-ACP + NAD+ | cytosol | 1.3.1.9 | HMPREF1332_RS03855 | -
8-methyl-decanoyl-ACPmalonyl-[acyl-carrier-protein] C-acyltransferase (decarboxylating) | 8-methyl-decanoyl-ACP + H+ + Malonyl-[acyl-carrier protein] -> 10-methyl-3-oxo-dodecanoyl-ACP + acyl carrier protein + CO2 | cytosol | 2.3.1.41 | (HMPREF1332_RS15170 or HMPREF1332_RS03860) and HMPREF1332_RS15195 | -
10-methyl-3-oxo-dodecanoyl-ACPNADP+ oxidoreductase | 10-methyl-3-oxo-dodecanoyl-ACP + H+ + NADPH <-> 10-methyl-3-hydroxy-dodecanoyl-ACP + NADP+ | cytosol | 1.1.1.100 | HMPREF1332_RS15175 | -
10-methyl-3-hydroxy-dodecanoyl-ACP hydro-lyase | 10-methyl-3-hydroxy-dodecanoyl-ACP -> 10-methyl-trans-dodec-2-enoyl-ACP + H2O | cytosol | 4.2.1.59 | - | -
10-methyl-trans-dodec-2-enoyl-ACPNAD+ oxidoreductase (A-specific) | 10-methyl-trans-dodec-2-enoyl-ACP + H+ + NADH -> 10-methyl-dodecanoyl-ACP + NAD+ | cytosol | 1.3.1.9 | HMPREF1332_RS03855 | -
10-methyl-dodecanoyl-ACPmalonyl-[acyl-carrier-protein] C-acyltransferase (decarboxylating) | 10-methyl-dodecanoyl-ACP + H+ + Malonyl-[acyl-carrier protein] -> 12-methyl-3-oxo-tetra-decanoyl-ACP + acyl carrier protein + CO2 | cytosol | 2.3.1.41 | HMPREF1332_RS15195 and (HMPREF1332_RS15170 or HMPREF1332_RS03860) | -
12-methyl-3-oxo-tetra-decanoyl-ACPNADP+ oxidoreductase | 12-methyl-3-oxo-tetra-decanoyl-ACP + H+ + NADPH <-> 12-methyl-3-hydroxy-tetra-decanoyl-ACP + NADP+ | cytosol | 1.1.1.100 | HMPREF1332_RS15175 | -
12-methyl-3-hydroxy-tetra-decanoyl-ACP hydro-lyase | 12-methyl-3-hydroxy-tetra-decanoyl-ACP -> 12-methyl-trans-tetra-dec-2-enoyl-ACP + H2O | cytosol | 4.2.1.59 | - | -
12-methyl-trans-tetra-dec-2-enoyl-ACPNAD+ oxidoreductase (A-specific) | 12-methyl-trans-tetra-dec-2-enoyl-ACP + H+ + NADH -> 12-methyl-tetra-decanoyl-ACP + NAD+ | cytosol | 1.3.1.9 | HMPREF1332_RS03855 | -
12-methyl-tetra-decanoyl-ACPmalonyl-[acyl-carrier-protein] C-acyltransferase (decarboxylating) | 12-methyl-tetra-decanoyl-ACP + H+ + Malonyl-[acyl-carrier protein] -> 14-methyl-3-oxo-hexa-decanoyl-ACP + acyl carrier protein + CO2 | cytosol | 2.3.1.41 | (HMPREF1332_RS15170 or HMPREF1332_RS03860) and HMPREF1332_RS15195 | -
14-methyl-3-oxo-hexa-decanoyl-ACPNADP+ oxidoreductase | 14-methyl-3-oxo-hexa-decanoyl-ACP + H+ + NADPH <-> 14-methyl-3-hydroxy-hexa-decanoyl-ACP + NADP+ | cytosol | 1.1.1.100 | HMPREF1332_RS15175 | -
14-methyl-3-hydroxy-hexa-decanoyl-ACP hydro-lyase | 14-methyl-3-hydroxy-hexa-decanoyl-ACP -> 14-methyl-trans-hexa-dec-2-enoyl-ACP + H2O | cytosol | 4.2.1.59 | - | -
14-methyl-trans-hexa-dec-2-enoyl-ACPNAD+ oxidoreductase (A-specific) | 14-methyl-trans-hexa-dec-2-enoyl-ACP + H+ + NADH -> 14-methyl-hexa-decanoyl-ACP + NAD+ | cytosol | 1.3.1.9 | HMPREF1332_RS03855 | -
10-methyl-trans-undec-2-enoyl-ACPNAD+ oxidoreductase (A-specific) | 10-methyl-trans-undec-2-enoyl-ACP + H+ + NADH -> 10-methyl-undecanoyl-ACP + NAD+ | cytosol | 1.3.1.9 | HMPREF1332_RS03855 | -
10-methyl-undecanoyl-ACPmalonyl-[acyl-carrier-protein] C-acyltransferase (decarboxylating) | 10-methyl-undecanoyl-ACP + H+ + Malonyl-[acyl-carrier protein] -> 12-methyl-3-oxo-tridecanoyl-ACP + acyl carrier protein + CO2 | cytosol | 2.3.1.41 | HMPREF1332_RS15195 and (HMPREF1332_RS15170 or HMPREF1332_RS03860) | -
12-methyl-3-oxo-tridecanoyl-ACPNADP+ oxidoreductase | 12-methyl-3-oxo-tridecanoyl-ACP + H+ + NADPH <-> 12-methyl-3-hydroxy-tridecanoyl-ACP + NADP+ | cytosol | 1.1.1.100 | HMPREF1332_RS15175 | -
12-methyl-trans-tridec-2-enoyl-ACPNAD+ oxidoreductase (A-specific) | 12-methyl-trans-tridec-2-enoyl-ACP + H+ + NADH -> 12-methyl-tridecanoyl-ACP + NAD+ | cytosol | 1.3.1.9 | HMPREF1332_RS03855 | -
12-methyl-tridecanoyl-ACPmalonyl-[acyl-carrier-protein] C-acyltransferase (decarboxylating) | 12-methyl-tridecanoyl-ACP + H+ + Malonyl-[acyl-carrier protein] -> 14-methyl-3-oxo-pentadecanoyl-ACP + acyl carrier protein + CO2 | cytosol | 2.3.1.41 | (HMPREF1332_RS15170 or HMPREF1332_RS03860) and HMPREF1332_RS15195 | -
14-methyl-3-oxo-pentadecanoyl-ACPNADP+ oxidoreductase | 14-methyl-3-oxo-pentadecanoyl-ACP + H+ + NADPH <-> 14-methyl-3-hydroxy-pentadecanoyl-ACP + NADP+ | cytosol | 1.1.1.100 | HMPREF1332_RS15175 | -
14-methyl-trans-pentadec-2-enoyl-ACPNAD+ oxidoreductase (A-specific) | 14-methyl-trans-pentadec-2-enoyl-ACP + H+ + NADH -> 14-methyl-pentadecanoyl-ACP + NAD+ | cytosol | 1.3.1.9 | HMPREF1332_RS03855 | -
4-methyl-trans-pent-2-enoyl-ACPNAD+ oxidoreductase (A-specific) | 4-methyl-trans-pent-2-enoyl-ACP + H+ + NADH -> 4-methyl-pentanoyl-ACP + NAD+ | cytosol | 1.3.1.9 | HMPREF1332_RS03855 | -
4-methyl-pentanoyl-ACPmalonyl-[acyl-carrier-protein] C-acyltransferase (decarboxylating) | 4-methyl-pentanoyl-ACP + H+ + Malonyl-[acyl-carrier protein] -> 6-methyl-3-oxo-heptanoyl-ACP + acyl carrier protein + CO2 | cytosol | 2.3.1.41 | (HMPREF1332_RS15170 or HMPREF1332_RS03860) and HMPREF1332_RS15195 | -
6-methyl-3-oxo-heptanoyl-ACPNADP+ oxidoreductase | 6-methyl-3-oxo-heptanoyl-ACP + H+ + NADPH <-> 6-methyl-3-hydroxy-heptanoyl-ACP + NADP+ | cytosol | 1.1.1.100 | HMPREF1332_RS15175 | -
6-methyl-trans-hept-2-enoyl-ACPNAD+ oxidoreductase (A-specific) | 6-methyl-trans-hept-2-enoyl-ACP + H+ + NADH -> 6-methyl-heptanoyl-ACP + NAD+ | cytosol | 1.3.1.9 | HMPREF1332_RS03855 | -
6-methyl-heptanoyl-ACPmalonyl-[acyl-carrier-protein] C-acyltransferase (decarboxylating) | 6-methyl-heptanoyl-ACP + H+ + Malonyl-[acyl-carrier protein] -> 8-methyl-3-oxo-nonanoyl-ACP + acyl carrier protein + CO2 | cytosol | 2.3.1.41 | (HMPREF1332_RS03860 or HMPREF1332_RS15170) and HMPREF1332_RS15195 | -
8-methyl-3-oxo-nonanoyl-ACPNADP+ oxidoreductase | 8-methyl-3-oxo-nonanoyl-ACP + H+ + NADPH <-> 8-methyl-3-hydroxy-nonanoyl-ACP + NADP+ | cytosol | 1.1.1.100 | HMPREF1332_RS15175 | -
8-methyl-trans-non-2-enoyl-ACPNAD+ oxidoreductase (A-specific) | 8-methyl-trans-non-2-enoyl-ACP + H+ + NADH -> 8-methyl-nonanoyl-ACP + NAD+ | cytosol | 1.3.1.9 | HMPREF1332_RS03855 | -
8-methyl-nonanoyl-ACPmalonyl-[acyl-carrier-protein] C-acyltransferase (decarboxylating) | 8-methyl-nonanoyl-ACP + H+ + Malonyl-[acyl-carrier protein] -> 10-methyl-3-oxo-undecanoyl-ACP + acyl carrier protein + CO2 | cytosol | 2.3.1.41 | (HMPREF1332_RS15170 or HMPREF1332_RS03860) and HMPREF1332_RS15195 | -
10-methyl-3-oxo-undecanoyl-ACPNADP+ oxidoreductase | 10-methyl-3-oxo-undecanoyl-ACP + H+ + NADPH <-> 10-methyl-3-hydroxy-undecanoyl-ACP + NADP+ | cytosol | 1.1.1.100 | HMPREF1332_RS15175 | -
3-hydroxyacyl-CoA dehydratase (3-hydroxybutanoyl-CoA) | (S)-3-hydroxybutanoyl-CoA(4-) <-> crotonoyl-CoA(4-) + H2O | cytosol | 4.2.1.17 | WP_002357164.1 | -
3-hydroxyacyl-CoA dehydratase (3-hydroxyisobutyryl-CoA) | 2-Methylprop-2-enoyl-CoA + H2O -> (S)-3-Hydroxyisobutyryl-CoA | cytosol | 4.2.1.17 | WP_002357164.1 | -
3-hydroxyacyl-CoA dehydratase (3-hydroxyoctanoyl-CoA) | (S)-3-Hydroxyoctanoyl-CoA <-> H2O + trans-Oct-2-enoyl-CoA | cytosol | 4.2.1.17 | WP_002357164.1 | -
3-hydroxyacyl-CoA dehydratase (3-hydroxydecanoyl-CoA) | (S)-3-Hydroxydecanoyl-CoA <-> trans-Dec-2-enoyl-CoA + H2O | cytosol | 4.2.1.17 | WP_002357164.1 | -
3-hydroxyacyl-CoA dehydratase (3-hydroxydodecanoyl-CoA) | (S)-3-Hydroxydodecanoyl-CoA <-> trans-Dodec-2-enoyl-CoA + H2O | cytosol | 4.2.1.17 | WP_002357164.1 | -
3-hydroxyacyl-CoA dehydratase (3-hydroxytetradecanoyl-CoA) | (S)-3-Hydroxytetradecanoyl-CoA <-> H2O + trans-Tetradec-2-enoyl-CoA | cytosol | 4.2.1.17 | WP_002357164.1 | -
3-hydroxyacyl-CoA dehydratase (3-hydroxyhexadecanoyl-CoA) | (S)-3-Hydroxyhexadecanoyl-CoA <-> H2O + trans-Hexadec-2-enoyl-CoA | cytosol | 4.2.1.17 | WP_002357164.1 | -
2-Methylprop-2-enoyl-CoA (2-Methylbut-2-enoyl-CoA) | 2-methylcrotonoyl-CoA(4-) + H2O <-> (2S,3S)-3-hydroxy-2-methylbutanoyl-CoA(4-) | cytosol | 4.2.1.17 | WP_002357164.1 | -
Fatty-Acid- Coenzyme A Ligase (Tetradecanoate) | ATP + CoA + tetradecanoate (n-C14:0) -> AMP + Diphosphate + Tetradecanoyl-CoA (n-C14:0CoA) | cytosol | 6.2.1.3 | HMPREF1332_RS12655 | -
C160 Fatty Acid Activation | ATP + CoA + Hexadecanoate (n-C16:0) -> AMP + Palmitoyl-CoA (n-C16:0CoA) + Diphosphate | cytosol | 6.2.1.3 | HMPREF1332_RS12655 | -
Fatty-Acid- Coenzyme A Ligase (Hexadecenoate) | ATP + CoA + Hexadecenoate (n-C16:1) <-> AMP + Hexadecenoyl-CoA (n-C16:1CoA) + Diphosphate | cytosol | - | HMPREF1332_RS12655 | -
C180 Fatty Acid Activation | ATP + CoA + octadecanoate (n-C18:0) -> AMP + Diphosphate + Stearoyl-CoA (n-C18:0CoA) | cytosol | 6.2.1.3 | HMPREF1332_RS12655 | -
C181 Fatty Acid Activation | ATP + CoA + octadecenoate (n-C18:1) -> AMP + Octadecenoyl-CoA (n-C18:1CoA) + Diphosphate | cytosol | 6.2.1.3 | HMPREF1332_RS12655 | -
fatty-acid--CoA ligase (ANTEISO15) | ATP + CoA + Fatty acid (Anteiso-C15:0) <-> fa4coa,Anteiso-C15:0 CoA Anteisopentadecanoyl-CoA + AMP + Diphosphate | cytosol | 6.2.1.3 | HMPREF1332_RS12655 | -
fatty-acid--CoA ligase (ANTEISO17) | ATP + CoA + Fatty acid (Anteiso-C17:0) <-> fa12coa,Anteiso-C17:0 CoA Anteisoheptadecanoyl-CoA + AMP + Diphosphate | cytosol | 6.2.1.3 | HMPREF1332_RS12655 | -
fatty-acid--CoA ligase (ISO14) | ATP + CoA + Fatty acid (Iso-C14:0) <-> AMP + fa1coa,Iso-C14:0 CoA Isotetradecanoyl-CoA + Diphosphate | cytosol | 6.2.1.3 | HMPREF1332_RS12655 | -
fatty-acid--CoA ligase (ISO15) | ATP + CoA + Fatty acid (Iso-C15:0) <-> AMP + fa3coa,Iso-C15:0 CoA Isopentadecanoyl-CoA + Diphosphate | cytosol | 6.2.1.3 | HMPREF1332_RS12655 | -
fatty-acid--CoA ligase (ISO16) | ATP + CoA + Fatty acid (iso-C16:0) <-> AMP + fa6coa,Iso-C16:0 CoA Isohexadecanoyl-CoA + Diphosphate | cytosol | 6.2.1.3 | HMPREF1332_RS12655 | -
fatty-acid--CoA ligase (ISO17) | ATP + CoA + Fatty acid (Iso-C17:0) <-> AMP + fa11coa, Iso-C17:0 CoA Isoheptadecanoyl-CoA + Diphosphate | cytosol | 6.2.1.3 | HMPREF1332_RS12655 | -
beta-ketoacyl-ACP synthase | Acetyl-ACP + H+ + Malonyl-[acyl-carrier protein] -> acyl carrier protein + Acetoacetyl-ACP + CO2 | cytosol | 2.3.1.41 | (HMPREF1332_RS03860 or HMPREF1332_RS15170) and HMPREF1332_RS15195 | -
3-oxoacyl-[acyl-carrier-protein] reductase (n-C4:0) | Acetoacetyl-ACP + H+ + NADPH <-> (3R)-3-Hydroxyacyl-[acyl-carrier protein] + NADP+ | cytosol | 1.1.1.100 | HMPREF1332_RS15175 | -
3-hydroxyacyl-[acyl-carrier-protein] dehydratase (n-C4:0) | (3R)-3-Hydroxyacyl-[acyl-carrier protein] -> But-2-enoyl-[acyl-carrier protein] + H2O | cytosol | 4.2.1.59 | - | -
enoyl-[acyl-carrier-protein] reductase (NADH) (n-C4:0) | But-2-enoyl-[acyl-carrier protein] + H+ + NADH -> Butyryl-ACP (n-C4:0ACP) + NAD+ | cytosol | 1.3.1.9 | HMPREF1332_RS03855 | -
3-oxoacyl-[acyl-carrier-protein] synthase (n-C6:0) | Butyryl-ACP (n-C4:0ACP) + H+ + Malonyl-[acyl-carrier protein] -> 3-Oxohexanoyl-[acyl-carrier protein] + acyl carrier protein + CO2 | cytosol | 2.3.1.41 | (HMPREF1332_RS15170 or HMPREF1332_RS03860) and HMPREF1332_RS15195 | -
3-oxoacyl-[acyl-carrier-protein] reductase (n-C6:0) | 3-Oxohexanoyl-[acyl-carrier protein] + H+ + NADPH <-> (R)-3-Hydroxyhexanoyl-[acyl-carrier protein] + NADP+ | cytosol | 1.1.1.100 | HMPREF1332_RS15175 | -
3-hydroxyacyl-[acyl-carrier-protein] dehydratase (n-C6:0) | (R)-3-Hydroxyhexanoyl-[acyl-carrier protein] -> H2O + trans-Hex-2-enoyl-[acyl-carrier protein] | cytosol | 4.2.1.59 | - | -
enoyl-[acyl-carrier-protein] reductase (NADH) (n-C6:0) | H+ + NADH + trans-Hex-2-enoyl-[acyl-carrier protein] -> Hexanoyl-ACP (n-C6:0ACP) + NAD+ | cytosol | 1.3.1.9 | HMPREF1332_RS03855 | -
3-oxoacyl-[acyl-carrier-protein] synthase (n-C8:0) | H+ + Hexanoyl-ACP (n-C6:0ACP) + Malonyl-[acyl-carrier protein] -> 3-Oxooctanoyl-[acyl-carrier protein] + acyl carrier protein + CO2 | cytosol | 2.3.1.41 | (HMPREF1332_RS15170 or HMPREF1332_RS03860) and HMPREF1332_RS15195 | -
3-oxoacyl-[acyl-carrier-protein] reductase (n-C8:0) | 3-Oxooctanoyl-[acyl-carrier protein] + H+ + NADPH <-> (R)-3-Hydroxyoctanoyl-[acyl-carrier protein] + NADP+ | cytosol | 1.1.1.100 | HMPREF1332_RS15175 | -
3-hydroxyacyl-[acyl-carrier-protein] dehydratase (n-C8:0) | (R)-3-Hydroxyoctanoyl-[acyl-carrier protein] -> H2O + trans-Oct-2-enoyl-[acyl-carrier protein] | cytosol | 4.2.1.59 | - | -
enoyl-[acyl-carrier-protein] reductase (NADH) (n-C8:0) | H+ + NADH + trans-Oct-2-enoyl-[acyl-carrier protein] -> NAD+ + Octanoyl-ACP (n-C8:0ACP) | cytosol | 1.3.1.9 | HMPREF1332_RS03855 | -
3-oxoacyl-[acyl-carrier-protein] synthase (n-C10:0) | H+ + Malonyl-[acyl-carrier protein] + Octanoyl-ACP (n-C8:0ACP) -> 3-Oxodecanoyl-[acyl-carrier protein] + acyl carrier protein + CO2 | cytosol | 2.3.1.41 | (HMPREF1332_RS03860 or HMPREF1332_RS15170) and HMPREF1332_RS15195 | -
3-oxoacyl-[acyl-carrier-protein] reductase (n-C10:0) | 3-Oxodecanoyl-[acyl-carrier protein] + H+ + NADPH <-> (R)-3-Hydroxydecanoyl-[acyl-carrier protein] + NADP+ | cytosol | 1.1.1.100 | HMPREF1332_RS15175 | -
3-hydroxyacyl-[acyl-carrier-protein] dehydratase (n-C10:0) | (R)-3-Hydroxydecanoyl-[acyl-carrier protein] -> H2O + trans-Dec-2-enoyl-[acyl-carrier protein] | cytosol | 4.2.1.59 | - | -
enoyl-[acyl-carrier-protein] reductase (NADH) (n-C10:0) | H+ + NADH + trans-Dec-2-enoyl-[acyl-carrier protein] -> Decanoyl-ACP (n-C10:0ACP) + NAD+ | cytosol | 1.3.1.9 | HMPREF1332_RS03855 | -
3-oxoacyl-[acyl-carrier-protein] synthase (n-C12:0) | Decanoyl-ACP (n-C10:0ACP) + H+ + Malonyl-[acyl-carrier protein] -> 3-Oxododecanoyl-[acyl-carrier protein] + acyl carrier protein + CO2 | cytosol | 2.3.1.41 | (HMPREF1332_RS03860 or HMPREF1332_RS15170) and HMPREF1332_RS15195 | -
3-oxoacyl-[acyl-carrier-protein] reductase (n-C12:0) | 3-Oxododecanoyl-[acyl-carrier protein] + H+ + NADPH <-> (R)-3-Hydroxydodecanoyl-[acyl-carrier protein] + NADP+ | cytosol | 1.1.1.100 | HMPREF1332_RS15175 | -
3-hydroxyacyl-[acyl-carrier-protein] dehydratase (n-C12:0) | (R)-3-Hydroxydodecanoyl-[acyl-carrier protein] -> H2O + trans-Dodec-2-enoyl-[acyl-carrier protein] | cytosol | 4.2.1.59 | - | -
enoyl-[acyl-carrier-protein] reductase (NADH) (n-C12:0) | H+ + NADH + trans-Dodec-2-enoyl-[acyl-carrier protein] -> Dodecanoyl-ACP (n-C12:0ACP) + NAD+ | cytosol | 1.3.1.9 | HMPREF1332_RS03855 | -
3-oxoacyl-[acyl-carrier-protein] synthase (n-C14:0) | Dodecanoyl-ACP (n-C12:0ACP) + H+ + Malonyl-[acyl-carrier protein] -> 3-Oxotetradecanoyl-[acyl-carrier protein] + acyl carrier protein + CO2 | cytosol | 2.3.1.41 | HMPREF1332_RS15195 and (HMPREF1332_RS15170 or HMPREF1332_RS03860) | -
3-oxoacyl-[acyl-carrier-protein] reductase (n-C14:0) | 3-Oxotetradecanoyl-[acyl-carrier protein] + H+ + NADPH <-> (R)-3-Hydroxytetradecanoyl-[acyl-carrier protein] + NADP+ | cytosol | 1.1.1.100 | HMPREF1332_RS15175 | -
3-hydroxyacyl-[acyl-carrier-protein] dehydratase (n-C14:0) | (R)-3-Hydroxytetradecanoyl-[acyl-carrier protein] -> H2O + trans-Tetradec-2-enoyl-[acyl-carrier protein] | cytosol | 4.2.1.59 | - | -
enoyl-[acyl-carrier-protein] reductase (NADH) (n-C14:0) | H+ + NADH + trans-Tetradec-2-enoyl-[acyl-carrier protein] -> Myristoyl-ACP (n-C14:0ACP) + NAD+ | cytosol | 1.3.1.9 | HMPREF1332_RS03855 | -
3-oxoacyl-[acyl-carrier-protein] synthase (n-C16:0) | H+ + Malonyl-[acyl-carrier protein] + Myristoyl-ACP (n-C14:0ACP) -> 3-Oxohexadecanoyl-[acyl-carrier protein] + acyl carrier protein + CO2 | cytosol | 2.3.1.41 | HMPREF1332_RS15195 and (HMPREF1332_RS15170 or HMPREF1332_RS03860) | -
3-oxoacyl-[acyl-carrier-protein] reductase (n-C16:0) | 3-Oxohexadecanoyl-[acyl-carrier protein] + H+ + NADPH <-> R-3-hydroxypalmitoyl-[acyl-carrier protein] + NADP+ | cytosol | 1.1.1.100 | HMPREF1332_RS15175 | -
3-hydroxyacyl-[acyl-carrier-protein] dehydratase (n-C16:0) | R-3-hydroxypalmitoyl-[acyl-carrier protein] -> H2O + trans-Hexadec-2-enoyl-[acyl-carrier protein] | cytosol | 4.2.1.59 | - | -
enoyl-[acyl-carrier-protein] reductase (NADH) (n-C16:0) | H+ + NADH + trans-Hexadec-2-enoyl-[acyl-carrier protein] -> NAD+ + Palmitoyl-ACP (n-C16:0ACP) | cytosol | 1.3.1.9 | HMPREF1332_RS03855 | -
3-oxoacyl-[acyl-carrier-protein] synthase (n-C18:0) | H+ + Malonyl-[acyl-carrier protein] + Palmitoyl-ACP (n-C16:0ACP) -> 3-Oxooctadecanoyl-[acyl-carrier protein] + acyl carrier protein + CO2 | cytosol | 2.3.1.41 | HMPREF1332_RS15195 and (HMPREF1332_RS15170 or HMPREF1332_RS03860) | -
3-oxoacyl-[acyl-carrier-protein] reductase (n-C18:0) | 3-Oxooctadecanoyl-[acyl-carrier protein] + H+ + NADPH <-> (R)-3-Hydroxyoctadecanoyl-[acyl-carrier protein] + NADP+ | cytosol | 1.1.1.100 | HMPREF1332_RS15175 | -
3-hydroxyacyl-[acyl-carrier-protein] dehydratase (n-C18:0) | (R)-3-Hydroxyoctadecanoyl-[acyl-carrier protein] -> H2O + trans-octadec-2-enoyl-[acyl-carrier protein] | cytosol | 4.2.1.59 | - | -
enoyl-[acyl-carrier-protein] reductase (NADH) (n-C18:0) | H+ + NADH + trans-octadec-2-enoyl-[acyl-carrier protein] -> NAD+ + Octadecanoyl-ACP (n-C18:0ACP) | cytosol | 1.3.1.9 | HMPREF1332_RS03855 | -

Genes: HMPREF1332_RS15175, HMPREF1332_RS03860, HMPREF1332_RS15170, HMPREF1332_RS15195, HMPREF1332_RS03855, WP_002357164.1, HMPREF1332_RS12655

Subsystem: Fatty acid synthesis